Phospholipid Biosynthesis in an organism or community that the file does not name
Subsystem of iHeri (maureencarey/paradigm), a genome-scale metabolic model of an organism or community that the file does not name. It holds 8 reactions.
The model file names no subsystems; reactions are grouped by the subsystem or pathway that their identifiers have in BiGG, VMH, KEGG or MetaCyc, so a group may be only a fragment of its pathway.

reaction | equation | compartment | EC | gene rule | PMID
PINOS_SC: Phosphatidylinositol synthase  yeast specific | 0.01 CDPdiacylglycerol yeast specific + Myo-Inositol → CMP + H+ + 0.01 Phosphatidyl 1D myo inositol yeast specific | cytoplasm | - | - | -
PIN3K_SC: 1 phosphatidylinositol 3 kinase  yeast specific | ATP + 0.01 Phosphatidyl 1D myo inositol yeast specific → ADP + H+ + 0.01 Phosphatidyl 1D myo 3 inositol yeast specific | cytoplasm | - | - | -
PI3P5K_SC: Phosphatidylinositol 3 phosphate 5 kinase  yeast specfic | ATP + 0.01 Phosphatidyl 1D myo 3 inositol yeast specific → ADP + H+ + 0.01 1 Phosphatidyl D myo inositol 3 5 bisphosphate yeast specific | cytoplasm | - | - | -
PI35BP5P_SC: 1 phosphatidylinositol 3 5 bisphosphate 5 phosphatase  yeast specific | H2O + 0.01 1 Phosphatidyl D myo inositol 3 5 bisphosphate yeast specific → Phosphate + 0.01 Phosphatidyl 1D myo 3 inositol yeast specific | cytoplasm | - | - | -
PIN4K_SC: Phosphatidylinositol 4 kinase  yeast specific | ATP + 0.01 Phosphatidyl 1D myo inositol yeast specific → ADP + H+ + 0.01 Phosphatidyl 1D myo 4 inositol yeast specific | cytoplasm | - | - | -
PI4P5K_SC: Phosphatidylinositol 4 phosphate 5 kinase  yeast specfic | ATP + 0.01 Phosphatidyl 1D myo 4 inositol yeast specific → ADP + H+ + 0.01 1 Phosphatidyl D myo inositol 4 5 bisphosphate yeast specific | cytoplasm | - | - | -
PI45BP5P_SC: 1 phosphatidylinositol 4 5 bisphosphate 5 phosphatase  yeast specific | H2O + 0.01 1 Phosphatidyl D myo inositol 4 5 bisphosphate yeast specific → Phosphate + 0.01 Phosphatidyl 1D myo 4 inositol yeast specific | cytoplasm | - | - | -
CDPDGPm_SCc: CDP diacylglycerol  serine O phosphatidyltransferae  yeast specific  mitochondrial | 0.01 CDPdiacylglycerol yeast specific + Glycerol 3-phosphate → CMP + H+ + 0.01 Phosphatidylglycerophosphate yeast specific | cytoplasm | - | - | -